One subsystem of Path2Models BMID000000140452, a genome-scale metabolic model of Salmonella agona (strain SL483): 2 reactions and 2 genes.
The model assigns no subsystems; reactions are grouped by the KEGG pathway of their KEGG reaction, so a group may be only a fragment of its pathway. Arrows are two-way because the pipeline did not curate directions.

reaction | equation | compartment | EC | gene rule | PMID
(S)-3-hydroxyacyl-CoA:NAD+ oxidoreductase | H(+) + NADH(2-) + 3-oxoadipyl-CoA(5-) ⇌ 3-hydroxyadipyl-CoA + NAD(+) | intracellular | 1.1.1.157, 1.1.1.35 | SeAg_B2528 or SeAg_B4213 | -
(3S)-3-hydroxyacyl-CoA hydro-lyase | H2O + 2,3-didehydroadipoyl-CoA ⇌ 3-hydroxyadipyl-CoA | intracellular | 4.2.1.17 | SeAg_B2528 or SeAg_B4213 | -

Genes: SeAg_B2528, SeAg_B4213

Subsystem: Caprolactam degradation